Pathway: Metabolic pathways - Salmonella enterica subsp. enterica serovar Typhimurium T000240 (part 7 of 10)
KEGG pathway sem01100
Organism: Salmonella enterica subsp. enterica serovar Typhimurium T000240 (Prokaryotes > Bacteria > Enterobacteria > Salmonella)
Genes are placed on KEGG's reference pathway by orthology. The organism may not use every step.

Further reactions:
* UDP-alpha-D-galactose <=> UDP-alpha-D-galactofuranose (R00505, EC 5.4.99.9). Catalysed by UDP-galactopyranose mutase: STMDT12_C07770.
* Hexadecanoic acid <=> Palmitoyl-CoA. ATP + Hexadecanoic acid + CoA <=> AMP + Palmitoyl-CoA + Diphosphate (R01280, EC 6.2.1.3). Catalysed by long-chain-fatty-acid---CoA ligase: STMDT12_C18390.
* Ubiquinone + NADH + H+ => Ubiquinol + NAD+. Ubiquinone + NADH + H+ + 4 H+ <=> Ubiquinol + NAD+ + 4 H+ (R11945, EC 7.1.1.2). Catalysed by NADH-quinone oxidoreductase subunit A: STMDT12_C23500; NADH-quinone oxidoreductase subunit B: STMDT12_C23490; NADH-quinone oxidoreductase subunit E: STMDT12_C23470; NADH-quinone oxidoreductase subunit F: STMDT12_C23460; NADH-quinone oxidoreductase subunit G: STMDT12_C23450; NADH-quinone oxidoreductase subunit H: STMDT12_C23440; NADH-quinone oxidoreductase subunit I: STMDT12_C23430; NADH-quinone oxidoreductase subunit J: STMDT12_C23420; NADH-quinone oxidoreductase subunit K: STMDT12_C23410; NADH-quinone oxidoreductase subunit L: STMDT12_C23400; NADH-quinone oxidoreductase subunit M: STMDT12_C23390; NADH-quinone oxidoreductase subunit N: STMDT12_C23380; NADH-quinone oxidoreductase subunit C/D: STMDT12_C23480.
* D-Ribose 5-phosphate <=> 5-Phospho-alpha-D-ribose 1-diphosphate. ATP + D-Ribose 5-phosphate <=> AMP + 5-Phospho-alpha-D-ribose 1-diphosphate (R01049, EC 2.7.6.1). Catalysed by ribose-phosphate pyrophosphokinase: STMDT12_C18010.
* 2-Oxoadipate <=> Glutaryl-CoA. 2-Oxoadipate + CoA + NAD+ <=> Glutaryl-CoA + CO2 + NADH + H+ (R01933, EC 1.2.1.-). Catalysed by dihydrolipoyl dehydrogenase: STMDT12_C01550; 2-oxoglutarate dehydrogenase E2 component (dihydrolipoamide succinyltransferase): STMDT12_C07940.
* Malonyl-[acyl-carrier protein] + Hexadecanoyl-[acp] <=> 3-Oxostearoyl-[acp]. Hexadecanoyl-[acp] + Malonyl-[acyl-carrier protein] <=> 3-Oxostearoyl-[acp] + Acyl-carrier protein + CO2 (R07762, EC 2.3.1.179, 2.3.1.41). Catalysed by 3-oxoacyl-[acyl-carrier-protein] synthase I: fabB; 3-oxoacyl-[acyl-carrier-protein] synthase II: fabF.
* 3-Oxostearoyl-[acp] <=> (3R)-3-Hydroxyoctadecanoyl-[acyl-carrier protein]. 3-Oxostearoyl-[acp] + NADPH + H+ <=> (3R)-3-Hydroxyoctadecanoyl-[acyl-carrier protein] + NADP+ (R07763, EC 1.1.1.100). Catalysed by 3-oxoacyl-[acyl-carrier protein] reductase: fabG.
* (3R)-3-Hydroxyoctadecanoyl-[acyl-carrier protein] <=> (2E)-Octadecenoyl-[acp]. (3R)-3-Hydroxyoctadecanoyl-[acyl-carrier protein] <=> (2E)-Octadecenoyl-[acp] + H2O (R07764, EC 2.3.1.-, 4.2.1.-). Catalysed by 3-hydroxyacyl-[acyl-carrier-protein] dehydratase: fabZ.
* (2E)-Octadecenoyl-[acp] <=> Octadecanoyl-[acyl-carrier protein]. (2E)-Octadecenoyl-[acp] + NADH + H+ <=> Octadecanoyl-[acyl-carrier protein] + NAD+ (R07765, EC 1.3.1.9). Catalysed by enoyl-[acyl-carrier protein] reductase I: fabI.
* Octanoic acid <=> [Lipoyl-carrier protein E2]-N6-octanoyl-L-lysine. ATP + Octanoic acid + Lipoyl-carrier protein E2 <=> [Lipoyl-carrier protein E2]-N6-octanoyl-L-lysine + AMP + Diphosphate (R12429, EC 6.3.1.20). Catalysed by lipoate---protein ligase: lplA (STMDT12_C47010).
* Retinol <=> Retinal. Retinol + NAD+ <=> Retinal + NADH + H+ (R02124, EC 1.1.1.1). Catalysed by S-(hydroxymethyl)glutathione dehydrogenase / alcohol dehydrogenase: STMDT12_C16460; alcohol dehydrogenase, propanol-preferring: STMDT12_C15860.
* CoA <=> Acyl-carrier protein. CoA + Apo-[acyl-carrier protein] <=> Adenosine 3',5'-bisphosphate + Acyl-carrier protein (R01625, EC 2.7.8.7, 2.7.8.-). Catalysed by holo-[acyl-carrier protein] synthase: acpS (STMDT12_C25970); enterobactin synthetase component D / holo-[acyl-carrier protein] synthase: STMDT12_C06460; 4'-phosphopantetheinyl transferase: acpT (STMDT12_C36370).
* Acyl-carrier protein <=> Pantetheine 4'-phosphate. Acyl-carrier protein + H2O <=> Pantetheine 4'-phosphate + Apo-[acyl-carrier protein] (R01623, EC 3.1.4.14). Catalysed by acyl carrier protein phosphodiesterase: acpH (STMDT12_C04670).
* Pantetheine 4'-phosphate <=> Dephospho-CoA. Dephospho-CoA + H2O <=> Pantetheine 4'-phosphate + AMP (R03036, EC 3.6.1.9). Catalysed by nucleoside triphosphate diphosphatase: mazG (STMDT12_C30060).
* Acetoacetyl-CoA <=> Acetoacetate. Acetoacetyl-CoA + Acetate <=> Acetoacetate + Acetyl-CoA (R01359, EC 2.8.3.8). Catalysed by acetate CoA-transferase: STMDT12_C13740.
* (S)-3-Hydroxybutanoyl-CoA <=> (R)-3-Hydroxybutanoyl-CoA (R03276, EC 5.1.2.3). Catalysed by 3-hydroxyacyl-CoA dehydrogenase / enoyl-CoA hydratase / 3-hydroxybutyryl-CoA epimerase: fadJ; 3-hydroxyacyl-CoA dehydrogenase / enoyl-CoA hydratase / 3-hydroxybutyryl-CoA epimerase / enoyl-CoA isomerase: fadB.
* 3-Oxopropanoate <=> beta-Alanine. beta-Alanine + 2-Oxoglutarate <=> 3-Oxopropanoate + L-Glutamate (R00908, EC 2.6.1.19). Catalysed by 4-aminobutyrate aminotransferase / (S)-3-amino-2-methylpropionate transaminase / 5-aminovalerate transaminase: STMDT12_C28450.
* Propanoyl-CoA <=> Propanoyl phosphate. Propanoyl-CoA + Orthophosphate <=> Propanoyl phosphate + CoA (R00921, EC 2.3.1.222, 2.3.1.8). Catalysed by phosphate acetyltransferase: STMDT12_C23590; phosphate propanoyltransferase: STMDT12_C20690.
* Propanoyl-CoA <=> 2-Methylacetoacetyl-CoA. Propanoyl-CoA + Acetyl-CoA <=> CoA + 2-Methylacetoacetyl-CoA (R00927, EC 2.3.1.16). Catalysed by acetyl-CoA acyltransferase: fadI, fadA.
* 2,5-Dichloro-4-oxohex-2-enedioate <=> 2,5-Dichloro-carboxymethylenebut-2-en-4-olide. 2,5-Dichloro-carboxymethylenebut-2-en-4-olide + H2O <=> 2,5-Dichloro-4-oxohex-2-enedioate (R06835, EC 3.1.1.45). Catalysed by carboxymethylenebutenolidase: STMDT12_C41170.
* Fumarate <=> L-Aspartate. L-Aspartate <=> Fumarate + Ammonia (R00490, EC 4.3.1.1). Catalysed by aspartate ammonia-lyase: aspA (STMDT12_C44580).
* L-Glutamate <=> L-Glutamine. L-Glutamine + H2O <=> L-Glutamate + Ammonia (R00256, EC 3.5.1.2, 6.3.5.5). Catalysed by glutaminase: STMDT12_C15410; carbamoyl-phosphate synthase large subunit: carB; carbamoyl-phosphate synthase small subunit: STMDT12_C00670.
* 2-Oxoglutaramate <=> 2-Oxoglutarate. 2-Oxoglutaramate + H2O <=> 2-Oxoglutarate + Ammonia (R00269, EC 3.5.1.3). Catalysed by omega-amidase: STMDT12_C03080.
* L-Glutamate <=> D-Glutamate (R00260, EC 5.1.1.3). Catalysed by glutamate racemase: STMDT12_C42780.
* 2-Oxoglutarate <=> L-Glutamate. 2 L-Glutamate + NADP+ <=> L-Glutamine + 2-Oxoglutarate + NADPH + H+ (R00114, EC 1.4.1.13). Catalysed by glutamate synthase (NADPH) large chain: gltB; glutamate synthase (NADPH) small chain: gltD.
* L-Glutamate <=> (S)-1-Pyrroline-5-carboxylate. (S)-1-Pyrroline-5-carboxylate + NAD+ + 2 H2O <=> L-Glutamate + NADH + H+ (R00707, EC 1.2.1.88). Catalysed by RHH-type transcriptional regulator, proline utilization regulon repressor / proline dehydrogenase / delta 1-pyrroline-5-carboxylate dehydrogenase: putA.
* 2-Oxoglutarate <=> L-Glutamate. L-Glutamate + NAD+ + H2O <=> 2-Oxoglutarate + Ammonia + NADH + H+ (R00243, EC 1.4.1.3). Catalysed by glutamate dehydrogenase (NAD(P)+): STMDT12_C18160.
* Glyoxylate <=> 2-Hydroxy-3-oxopropanoate. 2 Glyoxylate <=> 2-Hydroxy-3-oxopropanoate + CO2 (R00013, EC 4.1.1.47). Catalysed by tartronate-semialdehyde synthase: STMDT12_C05820.
* 2-Hydroxy-3-oxopropanoate <=> 2-Dehydro-3-deoxy-D-glucarate. 2-Hydroxy-3-oxopropanoate + Pyruvate <=> 2-Dehydro-3-deoxy-D-glucarate (R03277, EC 4.1.2.20). Catalysed by 2-dehydro-3-deoxyglucarate aldolase: STMDT12_C33060.
* Glyoxylate <=> Glycolate. Glycolate + NADP+ <=> Glyoxylate + NADPH + H+ (R00465, EC 1.1.1.79). Catalysed by glyoxylate/hydroxypyruvate/2-ketogluconate reductase: STMDT12_C37030; glyoxylate/hydroxypyruvate reductase: STMDT12_C11530.
* (4R)-4-Hydroxy-2-oxoglutarate <=> L-erythro-4-Hydroxyglutamate. L-erythro-4-Hydroxyglutamate + 2-Oxoglutarate <=> (4R)-4-Hydroxy-2-oxoglutarate + L-Glutamate (R05052, EC 2.6.1.1). Catalysed by aspartate aminotransferase: STMDT12_C10150.
* L-erythro-4-Hydroxyglutamate <=> L-1-Pyrroline-3-hydroxy-5-carboxylate. L-1-Pyrroline-3-hydroxy-5-carboxylate + NAD+ + 2 H2O <=> L-erythro-4-Hydroxyglutamate + NADH + H+ (R04444, EC 1.2.1.88). Catalysed by RHH-type transcriptional regulator, proline utilization regulon repressor / proline dehydrogenase / delta 1-pyrroline-5-carboxylate dehydrogenase: putA.
* L-erythro-4-Hydroxyglutamate <=> L-1-Pyrroline-3-hydroxy-5-carboxylate. L-1-Pyrroline-3-hydroxy-5-carboxylate + NADP+ + 2 H2O <=> L-erythro-4-Hydroxyglutamate + NADPH + H+ (R04445, EC 1.2.1.88). Catalysed by RHH-type transcriptional regulator, proline utilization regulon repressor / proline dehydrogenase / delta 1-pyrroline-5-carboxylate dehydrogenase: putA.
* L-erythro-4-Hydroxyglutamate <=> L-4-Hydroxyglutamate semialdehyde. L-erythro-4-Hydroxyglutamate + NADH + H+ <=> L-4-Hydroxyglutamate semialdehyde + NAD+ + H2O (R05051, EC 1.2.1.88). Catalysed by RHH-type transcriptional regulator, proline utilization regulon repressor / proline dehydrogenase / delta 1-pyrroline-5-carboxylate dehydrogenase: putA.
* Pyridoxine <=> Pyridoxine phosphate. ATP + Pyridoxine <=> ADP + Pyridoxine phosphate (R01909, EC 2.7.1.35). Catalysed by pyridoxine kinase: STMDT12_C14640, pdxK (STMDT12_C24540).
* Pyridoxine <=> Pyridoxine phosphate. Pyridoxine + Orthophosphate <=> Pyridoxine phosphate + H2O (R01911, EC 3.1.3.74). Catalysed by sugar-phosphatase / pyridoxal phosphatase: STMDT12_C41110.
* Hydroxypyruvate <=> 2-Hydroxy-3-oxopropanoate (R01394, EC 5.3.1.22). Catalysed by hydroxypyruvate isomerase: STMDT12_C05830.
* Glycine <=> L-2-Amino-3-oxobutanoic acid. Acetyl-CoA + Glycine <=> CoA + L-2-Amino-3-oxobutanoic acid (R00371, EC 2.3.1.29). Catalysed by glycine C-acetyltransferase: STMDT12_C37660.
* Glycine <=> L-Threonine. L-Threonine <=> Glycine + Acetaldehyde (R00751, EC 4.1.2.48). Catalysed by threonine aldolase: STMDT12_C09550.
* L-Threonine <=> L-2-Amino-3-oxobutanoic acid. L-Threonine + NAD+ <=> L-2-Amino-3-oxobutanoic acid + NADH + H+ (R01465, EC 1.1.1.103). Catalysed by threonine 3-dehydrogenase: tdh (STMDT12_C37650).
* Ammonia <=> Hydroxylamine. Ammonia + NAD+ + H2O <=> Hydroxylamine + NADH + H+ (R00143, EC 1.7.99.1). Catalysed by hydroxylamine reductase: STMDT12_C09580.
* Ammonia <=> Carbamoyl phosphate. ATP + Ammonia + HCO3- <=> ADP + Carbamoyl phosphate + H2O (R00150, EC 2.7.2.2). Catalysed by carbamate kinase: STMDT12_C05960, STMDT12_C45940.
* Carbamoyl phosphate + Oxamate <=> Oxalureate. Carbamoyl phosphate + Oxamate <=> Orthophosphate + Oxalureate (R02937, EC 2.1.3.5). Catalysed by oxamate carbamoyltransferase subunit AllF: STMDT12_C05930; oxamate carbamoyltransferase subunit AllG: STMDT12_C05940; oxamate carbamoyltransferase subunit AllH: STMDT12_C05950.
* L-Aspartate <=> D-Aspartate (R00491, EC 5.1.1.13). Catalysed by aspartate racemase: STMDT12_C46380.
* Pyruvate <=> (S)-Lactate. (S)-Lactate + 2 Ferricytochrome c <=> Pyruvate + 2 Ferrocytochrome c + 2 H+ (R00196, EC 1.1.2.3). Catalysed by L-lactate dehydrogenase (cytochrome): lldD (STMDT12_C37510).
* Acetate <=> Acetyl adenylate. ATP + Acetate <=> Diphosphate + Acetyl adenylate (R00316, EC 6.2.1.1). Catalysed by acetyl-CoA synthetase: STMDT12_C44110.
* Acetyl adenylate <=> Acetyl-CoA. Acetyl adenylate + CoA <=> AMP + Acetyl-CoA (R00236, EC 6.2.1.1). Catalysed by acetyl-CoA synthetase: STMDT12_C44110.
* Acetaldehyde <=> Acetate. Acetaldehyde + NADP+ + H2O <=> Acetate + NADPH + H+ (R00711, EC 1.2.1.-). Catalysed by aldehyde dehydrogenase: STMDT12_C37370.
* Acetaldehyde <=> Phosphonoacetaldehyde. Phosphonoacetaldehyde + H2O <=> Acetaldehyde + Orthophosphate (R00747, EC 3.11.1.1). Catalysed by phosphonoacetaldehyde hydrolase: STMDT12_C04960.
* Acetyl phosphate <=> Acetate. Acetyl phosphate + H2O <=> Acetate + Orthophosphate (R00317, EC 3.6.1.7). Catalysed by acylphosphatase: STMDT12_C11060.
* Pyruvate <=> Acetyl-CoA. Acetyl-CoA + Formate <=> CoA + Pyruvate (R00212, EC 2.3.1.54). Catalysed by formate C-acetyltransferase: STMDT12_C09900, STMDT12_C32990.
* Pyruvate <=> (R)-Lactate. (R)-Lactate + NAD+ <=> Pyruvate + NADH + H+ (R00704, EC 1.1.1.28). Catalysed by D-lactate dehydrogenase (quinone): STMDT12_C21890; D-lactate dehydrogenase: STMDT12_C16670.
* Pyruvate <=> L-Cysteine. L-Cysteine + H2O <=> Hydrogen sulfide + Pyruvate + Ammonia (R00782, EC 4.4.1.13, 4.4.1.28). Catalysed by cysteine-S-conjugate beta-lyase: STMDT12_C32160; cysteine-S-conjugate beta-lyase: STMDT12_C15760; L-cysteine desulfidase: STMDT12_C05220.
* L-Cystine <=> Thiocysteine. L-Cystine + H2O <=> Pyruvate + Ammonia + Thiocysteine (R02408, EC 4.4.1.13). Catalysed by cysteine-S-conjugate beta-lyase: STMDT12_C32160; cysteine-S-conjugate beta-lyase: STMDT12_C15760.
* L-Cysteate <=> 3-Sulfopyruvate. L-Cysteate + 2-Oxoglutarate <=> 3-Sulfopyruvate + L-Glutamate (R02433, EC 2.6.1.1). Catalysed by aspartate aminotransferase: STMDT12_C10150.
* D-Alanine <=> D-Alanyl-D-alanine. ATP + 2 D-Alanine <=> ADP + Orthophosphate + D-Alanyl-D-alanine (R01150, EC 6.3.2.4). Catalysed by D-alanine-D-alanine ligase: ddlB (STMDT12_C01300), ddlA (STMDT12_C04420).
* Pyruvate <=> Mercaptopyruvate. Mercaptopyruvate + Thioredoxin <=> Hydrogen sulfide + Pyruvate + Thioredoxin disulfide (R03105, EC 2.8.1.2). Catalysed by thiosulfate/3-mercaptopyruvate sulfurtransferase: sseA (STMDT12_C25510).
* L-Cysteine <=> D-Cysteine (R00903, EC 5.1.1.10). Catalysed by amino-acid racemase: STMDT12_C30650.
* D-Cysteine <=> Pyruvate. D-Cysteine + H2O <=> Hydrogen sulfide + Ammonia + Pyruvate (R01874, EC 4.4.1.15). Catalysed by D-cysteine desulfhydrase: STMDT12_C19740.
* Pyruvate <=> Acetate. Pyruvate + Ubiquinone + H2O <=> Acetate + Ubiquinol + CO2 (R03145, EC 1.2.5.1). Catalysed by pyruvate dehydrogenase (quinone): STMDT12_C09560.
* 3-Sulfinylpyruvate <=> 3-Sulfino-L-alanine. 3-Sulfino-L-alanine + 2-Oxoglutarate <=> 3-Sulfinylpyruvate + L-Glutamate (R02619, EC 2.6.1.1). Catalysed by aspartate aminotransferase: STMDT12_C10150.
* L-Cysteine + [Enzyme]-cysteine <=> [Enzyme]-S-sulfanylcysteine. [Enzyme]-cysteine + L-Cysteine <=> [Enzyme]-S-sulfanylcysteine + L-Alanine (R07460, EC 2.8.1.7). Catalysed by cysteine desulfurase: STMDT12_C25630.
* Pyruvate <=> (R)-Lactate. (R)-Lactate + Quinone <=> Pyruvate + Hydroquinone (R11591, EC 1.1.5.12). Catalysed by D-lactate dehydrogenase (quinone): STMDT12_C21890.
* Mercaptopyruvate <=> L-Cysteine. L-Cysteine + 2-Oxoglutarate <=> Mercaptopyruvate + Glutamate (R00896, EC 2.6.1.1). Catalysed by aspartate aminotransferase: STMDT12_C10150.
* Methylglyoxal <=> Hydroxyacetone. Methylglyoxal + NADPH + H+ <=> Hydroxyacetone + NADP+ (R02528, EC 1.1.1.-). Catalysed by NADP-dependent alcohol dehydrogenase: STMDT12_C32190.
* Phosphoenolpyruvate <=> Pyruvate. Nucleoside triphosphate + Pyruvate <=> NDP + Phosphoenolpyruvate (R02320, EC 2.7.1.40). Catalysed by pyruvate kinase: STMDT12_C13940, STMDT12_C19130.
* Oxaloacetate <=> L-Aspartate. L-Aspartate + H2O + Oxygen <=> Oxaloacetate + Ammonia + Hydrogen peroxide (R00357, EC 1.4.3.16). Catalysed by L-aspartate oxidase: STMDT12_C26660.
* Oxaloacetate <=> Pyruvate. Oxaloacetate + 2 Sodium cation <=> Pyruvate + CO2 + 2 Sodium cation (R12212, EC 7.2.4.2). Catalysed by oxaloacetate decarboxylase (Na+ extruding) subunit alpha: STMDT12_C00560, STMDT12_C08200, STMDT12_C34100; oxaloacetate decarboxylase (Na+ extruding) subunit gamma: STMDT12_C00570, STMDT12_C08190, STMDT12_C34110; carboxybiotin decarboxylase: STMDT12_C00550, STMDT12_C08210, STMDT12_C34090.
* L-Threonine <=> L-Threonine O-3-phosphate. L-Threonine + ATP <=> L-Threonine O-3-phosphate + ADP (R06531, EC 2.7.1.177). Catalysed by L-threonine kinase: STMDT12_C20800.
* L-Threonine O-3-phosphate <=> D-1-Aminopropan-2-ol O-phosphate. L-Threonine O-3-phosphate <=> D-1-Aminopropan-2-ol O-phosphate + CO2 (R06530, EC 4.1.1.81). Catalysed by threonine-phosphate decarboxylase: cobD (STMDT12_C07070).
* 2-Oxoglutarate <=> Succinyl-CoA. 2-Oxoglutarate + CoA + NAD+ <=> Succinyl-CoA + CO2 + NADH + H+ (R08549, EC 1.2.1.105). Catalysed by 2-oxoglutarate dehydrogenase E1 component: sucA; dihydrolipoyl dehydrogenase: STMDT12_C01550; 2-oxoglutarate dehydrogenase E2 component (dihydrolipoamide succinyltransferase): STMDT12_C07940.
* D-Glutamate <=> D-Glutamine. D-Glutamine + H2O <=> D-Glutamate + Ammonia (R01579, EC 3.5.1.2). Catalysed by glutaminase: STMDT12_C15410.
* L-Glutamine <=> D-Glutamine (R00579, EC 5.1.1.10). Catalysed by amino-acid racemase: STMDT12_C30650.
* (3S)-Citramalyl-CoA <=> Itaconyl-CoA. (3S)-Citramalyl-CoA <=> Itaconyl-CoA + H2O (R02491, EC 4.2.1.56). Catalysed by itaconyl-CoA hydratase: STMDT12_C31720.
* Succinate semialdehyde <=> 2,4-Dihydroxyhept-2-enedioate. Succinate semialdehyde + Pyruvate <=> 2,4-Dihydroxyhept-2-enedioate (R01647, EC 4.1.2.52). Catalysed by 4-hydroxy-2-oxoheptanedioate aldolase: STMDT12_C11250.
* 4-Hydroxybutanoic acid <=> Succinate semialdehyde. 4-Hydroxybutanoic acid + NAD+ <=> Succinate semialdehyde + NADH + H+ (R01644, EC 1.1.1.61). Catalysed by 4-hydroxybutyrate dehydrogenase / sulfolactaldehyde 3-reductase: STMDT12_C41660.
* 2-Methylpropanoyl-CoA <=> 2-Methylprop-2-enoyl-CoA. 2-Methylpropanoyl-CoA + Acceptor <=> 2-Methylprop-2-enoyl-CoA + Reduced acceptor (R02661, EC 1.3.8.7). Catalysed by acyl-CoA dehydrogenase: STMDT12_C09130.
* 2-Methylprop-2-enoyl-CoA <=> (S)-3-Hydroxyisobutyryl-CoA. 2-Methylprop-2-enoyl-CoA + H2O <=> (S)-3-Hydroxyisobutyryl-CoA (R04224, EC 4.2.1.17). Catalysed by 3-hydroxyacyl-CoA dehydrogenase / enoyl-CoA hydratase / 3-hydroxybutyryl-CoA epimerase: fadJ; 3-hydroxyacyl-CoA dehydrogenase / enoyl-CoA hydratase / 3-hydroxybutyryl-CoA epimerase / enoyl-CoA isomerase: fadB.
* (S)-Methylmalonate semialdehyde <=> Propanoyl-CoA. (S)-Methylmalonate semialdehyde + CoA + NAD+ <=> Propanoyl-CoA + CO2 + NADH + H+ (R00935, EC 1.2.1.27). Catalysed by malonate-semialdehyde dehydrogenase (acetylating) / methylmalonate-semialdehyde dehydrogenase: STMDT12_C45510.
* (S)-Methylmalonate semialdehyde <=> L-3-Aminoisobutanoate. L-3-Aminoisobutanoate + 2-Oxoglutarate <=> (S)-Methylmalonate semialdehyde + L-Glutamate (R04188, EC 2.6.1.22). Catalysed by 4-aminobutyrate aminotransferase / (S)-3-amino-2-methylpropionate transaminase / 5-aminovalerate transaminase: STMDT12_C28450.
* (9Z,12Z,15Z)-Octadecatrienoic acid <=> Phosphatidylcholine. Phosphatidylcholine + H2O <=> 1-Acyl-sn-glycero-3-phosphocholine + (9Z,12Z,15Z)-Octadecatrienoic acid (R07859, EC 3.1.1.4). Catalysed by phospholipase A1/A2: STMDT12_C41060.
* (9Z,12Z,15Z)-Octadecatrienoic acid <=> Phosphatidylcholine. Phosphatidylcholine + H2O <=> 2-Acyl-sn-glycero-3-phosphocholine + (9Z,12Z,15Z)-Octadecatrienoic acid (R07860, EC 3.1.1.32). Catalysed by phospholipase A1/A2: STMDT12_C41060.
* D-Phenylalanine <=> Phenylpyruvate. D-Phenylalanine + H2O + Quinone <=> Phenylpyruvate + Ammonia + Hydroquinone (R01374, EC 1.4.5.1). Catalysed by D-amino-acid dehydrogenase: STMDT12_C18240.
* Phenylacetic acid <=> Phenylacetaldehyde. Phenylacetaldehyde + NAD+ + H2O <=> Phenylacetic acid + NADH + H+ (R02536, EC 1.2.1.39). Catalysed by phenylacetaldehyde dehydrogenase: STMDT12_C31830.
* 2,5-Dihydroxybenzoate <=> Maleylpyruvate. 2,5-Dihydroxybenzoate + Oxygen <=> Maleylpyruvate (R02656, EC 1.13.11.4). Catalysed by gentisate 1,2-dioxygenase: STMDT12_C21990.
* 3-Fumarylpyruvate <=> Fumarate + Pyruvate. 3-Fumarylpyruvate + H2O <=> Fumarate + Pyruvate (R01085, EC 3.7.1.20). Catalysed by fumarylpyruvate hydrolase: STMDT12_C21980.
* L-Phenylalanine <=> N-Acetyl-L-phenylalanine. Acetyl-CoA + L-Phenylalanine <=> CoA + N-Acetyl-L-phenylalanine (R00693, EC 2.3.1.53). Catalysed by L-phenylalanine/L-methionine N-acetyltransferase: STMDT12_C36000.
* L-Phenylalanine <=> 2-Phenylacetamide. L-Phenylalanine + Oxygen <=> 2-Phenylacetamide + CO2 (R00698, EC 1.11.1.21). Catalysed by catalase-peroxidase: STMDT12_C42550.
* 4-Hydroxyphenylacetaldehyde <=> 4-Hydroxyphenylacetate. 4-Hydroxyphenylacetaldehyde + NAD+ + H2O <=> 4-Hydroxyphenylacetate + NADH + H+ (R02695, EC 1.2.1.39). Catalysed by phenylacetaldehyde dehydrogenase: STMDT12_C31830.
* 4-Hydroxyphenylacetate <=> 3,4-Dihydroxyphenylacetate. 4-Hydroxyphenylacetate + Oxygen + NADH + H+ <=> 3,4-Dihydroxyphenylacetate + NAD+ + H2O (R02698, EC 1.14.14.9). Catalysed by 4-hydroxyphenylacetate 3-monooxygenase: STMDT12_C11180; flavin reductase (NADH): STMDT12_C11170.
* Mandelonitrile <=> Prunasin. Prunasin + H2O <=> Mandelonitrile + D-Glucose (R02558, EC 3.2.1.21). Catalysed by beta-glucosidase: STMDT12_C21880.
* Prunasin <=> Amygdalin. Prunasin + D-Glucose <=> Amygdalin + H2O (R02985, EC 3.2.1.21). Catalysed by beta-glucosidase: STMDT12_C21880.
* Quercetin <=> Isoquercitrin. Isoquercitrin + H2O <=> Quercetin + beta-D-Glucose (R13065, EC 3.2.1.21). Catalysed by beta-glucosidase: STMDT12_C21880.
* 4-Coumaryl alcohol <=> p-Hydroxyphenyl lignin (R04007, EC 1.11.1.21). Catalysed by catalase-peroxidase: STMDT12_C42550.
* Coniferyl alcohol <=> Guaiacyl lignin (R02596, EC 1.11.1.21). Catalysed by catalase-peroxidase: STMDT12_C42550.
* Sinapyl alcohol <=> Syringyl lignin (R03919, EC 1.11.1.21). Catalysed by catalase-peroxidase: STMDT12_C42550.
* Itaconate <=> Itaconyl-CoA. ATP + Itaconate + CoA <=> ADP + Orthophosphate + Itaconyl-CoA (R02404, EC 6.2.1.5). Catalysed by succinyl-CoA synthetase alpha subunit: STMDT12_C07960; succinyl-CoA synthetase beta subunit: sucC.
* Itaconate <=> Itaconyl-CoA. Succinyl-CoA + Itaconate <=> Succinate + Itaconyl-CoA (R02407, EC 2.8.3.-). Catalysed by itaconate CoA-transferase: STMDT12_C31710.
* Glycerone phosphate <=> Methylglyoxal. Glycerone phosphate <=> Methylglyoxal + Orthophosphate (R01016, EC 4.2.3.3). Catalysed by methylglyoxal synthase: mgsA (STMDT12_C10980).
* 2-Deoxy-5-keto-D-gluconic acid 6-phosphate <=> 2-Deoxy-5-keto-D-gluconic acid. 2-Deoxy-5-keto-D-gluconic acid + ATP <=> 2-Deoxy-5-keto-D-gluconic acid 6-phosphate + ADP (R05661, EC 2.7.1.92). Catalysed by 5-dehydro-2-deoxygluconokinase: STMDT12_C45580.
* D-Ribulose 5-phosphate <=> D-Ribulose. ATP + D-Ribulose <=> ADP + D-Ribulose 5-phosphate (R01526, EC 2.7.1.16). Catalysed by L-ribulokinase: STMDT12_C01030.
* GTP <=> GMP. GTP + H2O <=> GMP + Diphosphate (R00426, EC 3.6.1.9). Catalysed by nucleoside triphosphate diphosphatase: mazG.
* GTP <=> Guanosine 3'-diphosphate 5'-triphosphate. ATP + GTP <=> AMP + Guanosine 3'-diphosphate 5'-triphosphate (R00429, EC 2.7.6.5). Catalysed by GTP pyrophosphokinase: relA (STMDT12_C30090); GTP diphosphokinase / guanosine-3',5'-bis(diphosphate) 3'-diphosphatase: spoT (STMDT12_C37990).
* Guanosine 3'-diphosphate 5'-triphosphate <=> Guanosine 3',5'-bis(diphosphate). Guanosine 3'-diphosphate 5'-triphosphate + H2O <=> Guanosine 3',5'-bis(diphosphate) + Orthophosphate (R03409, EC 3.6.1.11, 3.6.1.40). Catalysed by exopolyphosphatase / guanosine-5'-triphosphate,3'-diphosphate pyrophosphatase: STMDT12_C25210, STMDT12_C40680.
* Guanosine 3',5'-bis(diphosphate) <=> GDP. Guanosine 3',5'-bis(diphosphate) + H2O <=> GDP + Diphosphate (R00336, EC 3.1.7.2). Catalysed by GTP diphosphokinase / guanosine-3',5'-bis(diphosphate) 3'-diphosphatase: spoT.
* GDP <=> GTP. GTP + Pyruvate <=> GDP + Phosphoenolpyruvate (R00430, EC 2.7.1.40). Catalysed by pyruvate kinase: STMDT12_C13940, STMDT12_C19130.
* GTP <=> 3',5'-Cyclic GMP. GTP <=> 3',5'-Cyclic GMP + Diphosphate (R00434, EC 4.6.1.1). Catalysed by adenylate cyclase, class 1: cyaA (STMDT12_C40890).
* GMP <=> Guanosine. ATP + Guanosine <=> ADP + GMP (R01228, EC 2.7.1.73). Catalysed by inosine kinase: STMDT12_C05540.
* Guanine <=> GMP. GMP + Diphosphate <=> Guanine + 5-Phospho-alpha-D-ribose 1-diphosphate (R01229, EC 2.4.2.22, 2.4.2.8). Catalysed by hypoxanthine phosphoribosyltransferase: STMDT12_C01710; xanthine phosphoribosyltransferase: STMDT12_C03180.
* Xanthine <=> Xanthosine 5'-phosphate. Xanthosine 5'-phosphate + Diphosphate <=> Xanthine + 5-Phospho-alpha-D-ribose 1-diphosphate (R02142, EC 2.4.2.22, 2.4.2.8). Catalysed by hypoxanthine phosphoribosyltransferase: STMDT12_C01710; xanthine phosphoribosyltransferase: STMDT12_C03180.
* Xanthosine 5'-phosphate <=> Xanthosine. Xanthosine 5'-phosphate + H2O <=> Xanthosine + Orthophosphate (R02719, EC 3.1.3.5). Catalysed by 5'-nucleotidase: STMDT12_C07370; 5'/3'-nucleotidase: surE; 5'-nucleotidase / UDP-sugar diphosphatase: ushA.
* Xanthosine <=> Xanthine. Xanthosine + Orthophosphate <=> Xanthine + alpha-D-Ribose 1-phosphate (R02297, EC 2.4.2.1). Catalysed by purine-nucleoside phosphorylase: STMDT12_C24400; purine-nucleoside phosphorylase: deoD; purine/pyrimidine-nucleoside phosphorylase: STMDT12_C04530.
* dGTP <=> dGMP. dGTP + H2O <=> dGMP + Diphosphate (R01855, EC 3.6.1.-). Catalysed by XTP/dITP diphosphohydrolase: STMDT12_C31560.
* dGTP <=> Deoxyguanosine. dGTP + H2O <=> Deoxyguanosine + Triphosphate (R01856, EC 3.1.5.1). Catalysed by dGTPase: dgt (STMDT12_C02090).
* Deoxyguanosine <=> dGMP. dGMP + H2O <=> Deoxyguanosine + Orthophosphate (R01968, EC 3.1.3.5, 3.1.3.89). Catalysed by 5'-nucleotidase: STMDT12_C07370; 5'/3'-nucleotidase: surE; 5'-deoxynucleotidase: STMDT12_C23530; 5'-nucleotidase / UDP-sugar diphosphatase: ushA.
* Deoxyguanosine <=> Guanine. Deoxyguanosine + Orthophosphate <=> Guanine + 2-Deoxy-D-ribose 1-phosphate (R01969, EC 2.4.2.1). Catalysed by purine-nucleoside phosphorylase: STMDT12_C24400; purine-nucleoside phosphorylase: deoD.
* GTP <=> dGTP. GTP + Formate <=> dGTP + CO2 + H2O (R11633, EC 1.1.98.6). Catalysed by ribonucleoside-triphosphate reductase (formate): STMDT12_C45790.
* Dihydrofolate <=> Folate. Dihydrofolate + NAD+ <=> Folate + NADH + H+ (R02235, EC 1.5.1.3). Catalysed by dihydrofolate reductase: folA; dihydrofolate reductase (trimethoprim resistance protein): STMDT12_L00660.
* Folate <=> Tetrahydrofolate. Tetrahydrofolate + 2 NAD+ <=> Folate + 2 NADH + 2 H+ (R00937, EC 1.5.1.3). Catalysed by dihydrofolate reductase: folA; dihydrofolate reductase (trimethoprim resistance protein): STMDT12_L00660.
* Tetrahydrofolate <=> 10-Formyltetrahydrofolate. 10-Formyltetrahydrofolate + H2O <=> Formate + Tetrahydrofolate (R00944, EC 3.5.1.10). Catalysed by formyltetrahydrofolate deformylase: purU (STMDT12_C17780).
* Folinic acid <=> 5,10-Methenyltetrahydrofolate. ATP + Folinic acid + H+ <=> ADP + Orthophosphate + 5,10-Methenyltetrahydrofolate (R02301, EC 6.3.3.2). Catalysed by 5-formyltetrahydrofolate cyclo-ligase: STMDT12_C31140.
* Tetrahydrofolate <=> 10-Formyltetrahydrofolate. L-Methionyl-tRNA + 10-Formyltetrahydrofolate <=> Tetrahydrofolate + N-Formylmethionyl-tRNA (R03940, EC 2.1.2.9). Catalysed by methionyl-tRNA formyltransferase: fmt (STMDT12_C34610).
* Tetrahydrofolate <=> 5,10-Methenyltetrahydrofolate. 5'-Phosphoribosylglycinamide + 5,10-Methenyltetrahydrofolate + H2O <=> 5'-Phosphoribosyl-N-formylglycinamide + Tetrahydrofolate (R04326, EC 2.1.2.2). Catalysed by phosphoribosylglycinamide formyltransferase 1: purN.
* Folate <=> Tetrahydrofolate. Tetrahydrofolate + 2 NADP+ <=> Folate + 2 NADPH + 2 H+ (R00940, EC 1.5.1.3). Catalysed by dihydrofolate reductase: folA; dihydrofolate reductase (trimethoprim resistance protein): STMDT12_L00660.
* Dihydrofolate <=> Folate. Dihydrofolate + NADP+ <=> Folate + NADPH + H+ (R02236, EC 1.5.1.3). Catalysed by dihydrofolate reductase: folA; dihydrofolate reductase (trimethoprim resistance protein): STMDT12_L00660.
* Hydrogen sulfide <=> Thiosulfate. Thiosulfate + Menaquinol <=> Sulfite + Hydrogen sulfide + Menaquinone (R10149, EC 1.8.5.5). Catalysed by thiosulfate reductase / polysulfide reductase chain A: STMDT12_C20870; thiosulfate reductase electron transport protein: STMDT12_C20860; thiosulfate reductase cytochrome b subunit: STMDT12_C20850.
* Thiosulfate <=> Sulfite. Thiosulfate + Cyanide ion <=> Sulfite + Thiocyanate (R01931, EC 2.8.1.1). Catalysed by thiosulfate/3-mercaptopyruvate sulfurtransferase: sseA; thiosulfate sulfurtransferase: glpE (STMDT12_C35800); thiosulfate sulfurtransferase: STMDT12_C17080.
* P1,P4-Bis(5'-adenosyl)tetraphosphate <=> ADP. P1,P4-Bis(5'-adenosyl)tetraphosphate + H2O <=> 2 ADP (R00125, EC 3.6.1.41). Catalysed by bis(5'-nucleosyl)-tetraphosphatase (symmetrical): apaH (STMDT12_C00890).
